Pathway: Sulfur cycle - Methyloraptor flagellatus
KEGG pathway mflg01320
Organism: Methyloraptor flagellatus (Prokaryotes > Bacteria > Alphaproteobacteria > Methyloraptor)
Projected from a reference pathway through KEGG orthologs, so not all of it need apply to this organism.
Only part of this genome's gene assignments is listed here.
Class: Pathway map

[Assimilatory sulfate reduction, sulfate => H2S (module M00176, complete in this genome)]
1. Sulfate => Adenylyl sulfate. ATP + Sulfate <=> Diphosphate + Adenylyl sulfate (R00529, EC 2.7.7.4). Catalysed by bifunctional enzyme CysN/CysC: cysN (ABS361_21080); sulfate adenylyltransferase subunit 2: cysD (ABS361_21075).
2. Adenylyl sulfate => 3'-Phosphoadenylyl sulfate. ATP + Adenylyl sulfate <=> ADP + 3'-Phosphoadenylyl sulfate (R00509, EC 2.7.1.25). Catalysed by bifunctional enzyme CysN/CysC: cysN.
3. 3'-Phosphoadenylyl sulfate => Sulfite. Reaction R02021.
4. Sulfite => Hydrogen sulfide. Reaction R00858 or R00859.

[Further reactions]
  Thiosulfate => Sulfate. Thiosulfate + 5 H2O + 8 Ferricytochrome c <=> 2 Sulfate + 8 Ferrocytochrome c + 10 H+ (R10151). Catalysed by L-cysteine S-thiosulfotransferase: soxA (ABS361_17165); L-cysteine S-thiosulfotransferase: soxX (ABS361_17160); sulfane dehydrogenase subunit SoxC: soxC (ABS361_17185); sulfur-oxidizing protein SoxZ: soxZ (ABS361_17170); S-disulfanyl-L-cysteine oxidoreductase SoxD: ABS361_17180.

[Modules complete in this genome]
  Cysteine biosynthesis, serine => cysteine (M00021)
  Assimilatory sulfate reduction, sulfate => H2S (M00176)
  Sulfur oxidation, SOX system, thiosulfate => sulfate (M00595)
